Geobacillus kaustophilus HTA426 SEED model (ModelSEED/ProjectNotebooks): Pyruvate metabolism II: acetyl-CoA, acetogenesis from pyruvate
Organism: Geobacillus kaustophilus HTA426
4 reactions and 12 genes.

1. acetyl-CoA:enzyme N6-(dihydrolipoyl)lysine S-acetyltransferase (rxn01871), EC 2.3.1.12
   Acetyl-CoA + Dihydrolipoamide <-> CoA + S-Acetyldihydrolipoamide  (cytosol)
   Genes: (peg.1285) or (peg.2018)

2. 2-(alpha-Hydroxyethyl)thiamine diphosphate:lipoamide (rxn02342), EC 1.2.4.1
   Lipoamide + 2-Hydroxyethyl-ThPP <-> TPP + S-Acetyldihydrolipoamide  (cytosol)
   Genes: peg.2016 and peg.2017

3. pyruvate:thiamin diphosphate acetaldehydetransferase (rxn00011), EC 1.2.4.1
   Pyruvate + TPP + H+ -> CO2 + 2-Hydroxyethyl-ThPP  (cytosol)
   Genes: (peg.2016 and peg.2017) or (peg.2815 and peg.2816)

4. Acetaldehyde:NAD+ oxidoreductase (rxn00506), EC 1.2.1.3
   H2O + NAD + Acetaldehyde -> NADH + Acetate + 2 H+  (cytosol)
   Genes: (peg.1304) or (peg.1535) or (peg.1865) or (peg.2957) or (peg.3240) or (peg.815)